Reactions with no subsystem in Escherichia coli str. K-12 substr. MG1655 (part 134 of 165)
Subsystem of Merged_Matrix_Aarash_Sampling (opencobra/cobratoolbox), a genome-scale metabolic model of Escherichia coli str. K-12 substr. MG1655. It holds 21493 reactions and 207 genes.

reaction | equation | compartment | EC | gene rule | PMID
tl_term_b0432_1_rib1 | RF1_mono + RF3_mono.GDP + Rrf_mono + rib_70_elo2_b0432_1_cplx ⇌ tl_term_b0432_1_rib_cplx | several | - | - | -
tl_term_b0432_1_rib2 | GTP C10H12N5O14P3 + 2 H2O + tl_term_b0432_1_rib_cplx → EF-G.GDP + EF-Tu.GDP + RF1_mono_inact + RF3_mono.GDP_inact + Rrf_mono_inact + b0432 [aa] + b0432_mRNA_2 + GDP C10H12N5O11P2 + 3 H+ + hisR_tRNA + 3 Phosphate + rib_70 | several | - | - | -
tl_term_b0432_1_rib_RF2_1 | RF2_mono + RF3_mono.GDP + Rrf_mono + rib_70_elo2_b0432_1_cplx ⇌ tl_term_b0432_1_rib_cplx2 | several | - | - | -
tl_term_b0432_1_rib_RF2_2 | GTP C10H12N5O14P3 + 2 H2O + tl_term_b0432_1_rib_cplx2 → EF-G.GDP + EF-Tu.GDP + RF2_mono_inact + RF3_mono.GDP_inact + Rrf_mono_inact + b0432 [aa] + b0432_mRNA_2 + GDP C10H12N5O11P2 + 3 H+ + hisR_tRNA + 3 Phosphate + rib_70 | several | - | - | -
tl_term_b0432_9_rib1 | 9 RF1_mono + 9 RF3_mono.GDP + 9 Rrf_mono + rib_70_elo2_b0432_9_cplx ⇌ tl_term_b0432_9_rib_cplx | several | - | - | -
tl_term_b0432_9_rib2 | 9 GTP C10H12N5O14P3 + 18 H2O + tl_term_b0432_9_rib_cplx → 9 EF-G.GDP + 9 EF-Tu.GDP + 9 RF1_mono_inact + 9 RF3_mono.GDP_inact + 9 Rrf_mono_inact + 9 b0432 [aa] + b0432_mRNA_2 + 9 GDP C10H12N5O11P2 + 27 H+ + 9 hisR_tRNA + 27 Phosphate + 9 rib_70 | several | - | - | -
tl_term_b0432_9_rib_RF2_1 | 9 RF2_mono + 9 RF3_mono.GDP + 9 Rrf_mono + rib_70_elo2_b0432_9_cplx ⇌ tl_term_b0432_9_rib_cplx2 | several | - | - | -
tl_term_b0432_9_rib_RF2_2 | 9 GTP C10H12N5O14P3 + 18 H2O + tl_term_b0432_9_rib_cplx2 → 9 EF-G.GDP + 9 EF-Tu.GDP + 9 RF2_mono_inact + 9 RF3_mono.GDP_inact + 9 Rrf_mono_inact + 9 b0432 [aa] + b0432_mRNA_2 + 9 GDP C10H12N5O11P2 + 27 H+ + 9 hisR_tRNA + 27 Phosphate + 9 rib_70 | several | - | - | -
tl_term_b0436_12_rib1 | 12 RF1_mono + 12 RF3_mono.GDP + 12 Rrf_mono + rib_70_elo2_b0436_12_cplx ⇌ tl_term_b0436_12_rib_cplx | several | - | - | -
tl_term_b0436_12_rib2 | 12 GTP C10H12N5O14P3 + 24 H2O + tl_term_b0436_12_rib_cplx → 12 EF-G.GDP + 12 EF-Tu.GDP + 12 RF1_mono_inact + 12 RF3_mono.GDP_inact + 12 Rrf_mono_inact + 12 ala1_tRNA + 12 b0436 [aa] + b0436_mRNA_2 + 12 GDP C10H12N5O11P2 + 36 H+ + 36 Phosphate + 12 rib_70 | several | - | - | -
tl_term_b0436_12_rib_RF2_1 | 12 RF2_mono + 12 RF3_mono.GDP + 12 Rrf_mono + rib_70_elo2_b0436_12_cplx ⇌ tl_term_b0436_12_rib_cplx2 | several | - | - | -
tl_term_b0436_12_rib_RF2_2 | 12 GTP C10H12N5O14P3 + 24 H2O + tl_term_b0436_12_rib_cplx2 → 12 EF-G.GDP + 12 EF-Tu.GDP + 12 RF2_mono_inact + 12 RF3_mono.GDP_inact + 12 Rrf_mono_inact + 12 ala1_tRNA + 12 b0436 [aa] + b0436_mRNA_2 + 12 GDP C10H12N5O11P2 + 36 H+ + 36 Phosphate + 12 rib_70 | several | - | - | -
tl_term_b0436_1_rib1 | RF1_mono + RF3_mono.GDP + Rrf_mono + rib_70_elo2_b0436_1_cplx ⇌ tl_term_b0436_1_rib_cplx | several | - | - | -
tl_term_b0436_1_rib2 | GTP C10H12N5O14P3 + 2 H2O + tl_term_b0436_1_rib_cplx → EF-G.GDP + EF-Tu.GDP + RF1_mono_inact + RF3_mono.GDP_inact + Rrf_mono_inact + ala1_tRNA + b0436 [aa] + b0436_mRNA_2 + GDP C10H12N5O11P2 + 3 H+ + 3 Phosphate + rib_70 | several | - | - | -
tl_term_b0436_1_rib_RF2_1 | RF2_mono + RF3_mono.GDP + Rrf_mono + rib_70_elo2_b0436_1_cplx ⇌ tl_term_b0436_1_rib_cplx2 | several | - | - | -
tl_term_b0436_1_rib_RF2_2 | GTP C10H12N5O14P3 + 2 H2O + tl_term_b0436_1_rib_cplx2 → EF-G.GDP + EF-Tu.GDP + RF2_mono_inact + RF3_mono.GDP_inact + Rrf_mono_inact + ala1_tRNA + b0436 [aa] + b0436_mRNA_2 + GDP C10H12N5O11P2 + 3 H+ + 3 Phosphate + rib_70 | several | - | - | -
tl_term_b0436_25_rib1 | 25 RF1_mono + 25 RF3_mono.GDP + 25 Rrf_mono + rib_70_elo2_b0436_25_cplx ⇌ tl_term_b0436_25_rib_cplx | several | - | - | -
tl_term_b0436_25_rib2 | 25 GTP C10H12N5O14P3 + 50 H2O + tl_term_b0436_25_rib_cplx → 25 EF-G.GDP + 25 EF-Tu.GDP + 25 RF1_mono_inact + 25 RF3_mono.GDP_inact + 25 Rrf_mono_inact + 25 ala1_tRNA + 25 b0436 [aa] + b0436_mRNA_2 + 25 GDP C10H12N5O11P2 + 75 H+ + 75 Phosphate + 25 rib_70 | several | - | - | -
tl_term_b0436_25_rib_RF2_1 | 25 RF2_mono + 25 RF3_mono.GDP + 25 Rrf_mono + rib_70_elo2_b0436_25_cplx ⇌ tl_term_b0436_25_rib_cplx2 | several | - | - | -
tl_term_b0436_25_rib_RF2_2 | 25 GTP C10H12N5O14P3 + 50 H2O + tl_term_b0436_25_rib_cplx2 → 25 EF-G.GDP + 25 EF-Tu.GDP + 25 RF2_mono_inact + 25 RF3_mono.GDP_inact + 25 Rrf_mono_inact + 25 ala1_tRNA + 25 b0436 [aa] + b0436_mRNA_2 + 25 GDP C10H12N5O11P2 + 75 H+ + 75 Phosphate + 25 rib_70 | several | - | - | -
tl_term_b0474_12_rib1 | 12 RF1_mono + 12 RF3_mono.GDP + 12 Rrf_mono + rib_70_elo2_b0474_12_cplx ⇌ tl_term_b0474_12_rib_cplx | several | - | - | -
tl_term_b0474_12_rib2 | 12 GTP C10H12N5O14P3 + 24 H2O + tl_term_b0474_12_rib_cplx → 12 EF-G.GDP + 12 EF-Tu.GDP + 12 RF1_mono_inact + 12 RF3_mono.GDP_inact + 12 Rrf_mono_inact + 12 b0474 [aa] + b0474_mRNA_2 + 12 GDP C10H12N5O11P2 + 12 gly1_tRNA + 36 H+ + 36 Phosphate + 12 rib_70 | several | - | - | -
b0474_CONV2 | b0474_mRNA_2 → b0474_mRNA_1 | several | - | - | -
tl_term_b0474_12_rib_RF2_1 | 12 RF2_mono + 12 RF3_mono.GDP + 12 Rrf_mono + rib_70_elo2_b0474_12_cplx ⇌ tl_term_b0474_12_rib_cplx2 | several | - | - | -
tl_term_b0474_12_rib_RF2_2 | 12 GTP C10H12N5O14P3 + 24 H2O + tl_term_b0474_12_rib_cplx2 → 12 EF-G.GDP + 12 EF-Tu.GDP + 12 RF2_mono_inact + 12 RF3_mono.GDP_inact + 12 Rrf_mono_inact + 12 b0474 [aa] + b0474_mRNA_2 + 12 GDP C10H12N5O11P2 + 12 gly1_tRNA + 36 H+ + 36 Phosphate + 12 rib_70 | several | - | - | -
tl_term_b0474_1_rib1 | RF1_mono + RF3_mono.GDP + Rrf_mono + rib_70_elo2_b0474_1_cplx ⇌ tl_term_b0474_1_rib_cplx | several | - | - | -
tl_term_b0474_1_rib2 | GTP C10H12N5O14P3 + 2 H2O + tl_term_b0474_1_rib_cplx → EF-G.GDP + EF-Tu.GDP + RF1_mono_inact + RF3_mono.GDP_inact + Rrf_mono_inact + b0474 [aa] + b0474_mRNA_2 + GDP C10H12N5O11P2 + gly1_tRNA + 3 H+ + 3 Phosphate + rib_70 | several | - | - | -
tl_term_b0474_1_rib_RF2_1 | RF2_mono + RF3_mono.GDP + Rrf_mono + rib_70_elo2_b0474_1_cplx ⇌ tl_term_b0474_1_rib_cplx2 | several | - | - | -
tl_term_b0474_1_rib_RF2_2 | GTP C10H12N5O14P3 + 2 H2O + tl_term_b0474_1_rib_cplx2 → EF-G.GDP + EF-Tu.GDP + RF2_mono_inact + RF3_mono.GDP_inact + Rrf_mono_inact + b0474 [aa] + b0474_mRNA_2 + GDP C10H12N5O11P2 + gly1_tRNA + 3 H+ + 3 Phosphate + rib_70 | several | - | - | -
tl_term_b0474_6_rib1 | 6 RF1_mono + 6 RF3_mono.GDP + 6 Rrf_mono + rib_70_elo2_b0474_6_cplx ⇌ tl_term_b0474_6_rib_cplx | several | - | - | -
tl_term_b0474_6_rib2 | 6 GTP C10H12N5O14P3 + 12 H2O + tl_term_b0474_6_rib_cplx → 6 EF-G.GDP + 6 EF-Tu.GDP + 6 RF1_mono_inact + 6 RF3_mono.GDP_inact + 6 Rrf_mono_inact + 6 b0474 [aa] + b0474_mRNA_2 + 6 GDP C10H12N5O11P2 + 6 gly1_tRNA + 18 H+ + 18 Phosphate + 6 rib_70 | several | - | - | -
tl_term_b0474_6_rib_RF2_1 | 6 RF2_mono + 6 RF3_mono.GDP + 6 Rrf_mono + rib_70_elo2_b0474_6_cplx ⇌ tl_term_b0474_6_rib_cplx2 | several | - | - | -
tl_term_b0474_6_rib_RF2_2 | 6 GTP C10H12N5O14P3 + 12 H2O + tl_term_b0474_6_rib_cplx2 → 6 EF-G.GDP + 6 EF-Tu.GDP + 6 RF2_mono_inact + 6 RF3_mono.GDP_inact + 6 Rrf_mono_inact + 6 b0474 [aa] + b0474_mRNA_2 + 6 GDP C10H12N5O11P2 + 6 gly1_tRNA + 18 H+ + 18 Phosphate + 6 rib_70 | several | - | - | -
tl_term_b0485_18_rib1 | 18 RF1_mono + 18 RF3_mono.GDP + 18 Rrf_mono + rib_70_elo2_b0485_18_cplx ⇌ tl_term_b0485_18_rib_cplx | several | - | - | -
tl_term_b0485_18_rib2 | 18 GTP C10H12N5O14P3 + 36 H2O + tl_term_b0485_18_rib_cplx → 18 EF-G.GDP + 18 EF-Tu.GDP + 18 RF1_mono_inact + 18 RF3_mono.GDP_inact + 18 Rrf_mono_inact + 18 b0485 [aa] + b0485_mRNA_2 + 18 GDP C10H12N5O11P2 + 18 gly1_tRNA + 54 H+ + 54 Phosphate + 18 rib_70 | several | - | - | -
b0485_CONV2 | b0485_mRNA_2 → b0485_mRNA_1 | several | - | - | -
tl_term_b0485_1_rib1 | RF1_mono + RF3_mono.GDP + Rrf_mono + rib_70_elo2_b0485_1_cplx ⇌ tl_term_b0485_1_rib_cplx | several | - | - | -
tl_term_b0485_1_rib2 | GTP C10H12N5O14P3 + 2 H2O + tl_term_b0485_1_rib_cplx → EF-G.GDP + EF-Tu.GDP + RF1_mono_inact + RF3_mono.GDP_inact + Rrf_mono_inact + b0485 [aa] + b0485_mRNA_2 + GDP C10H12N5O11P2 + gly1_tRNA + 3 H+ + 3 Phosphate + rib_70 | several | - | - | -
tl_term_b0485_9_rib1 | 9 RF1_mono + 9 RF3_mono.GDP + 9 Rrf_mono + rib_70_elo2_b0485_9_cplx ⇌ tl_term_b0485_9_rib_cplx | several | - | - | -
tl_term_b0485_9_rib2 | 9 GTP C10H12N5O14P3 + 18 H2O + tl_term_b0485_9_rib_cplx → 9 EF-G.GDP + 9 EF-Tu.GDP + 9 RF1_mono_inact + 9 RF3_mono.GDP_inact + 9 Rrf_mono_inact + 9 b0485 [aa] + b0485_mRNA_2 + 9 GDP C10H12N5O11P2 + 9 gly1_tRNA + 27 H+ + 27 Phosphate + 9 rib_70 | several | - | - | -
tl_term_b0486_12_rib1 | 12 RF1_mono + 12 RF3_mono.GDP + 12 Rrf_mono + rib_70_elo2_b0486_12_cplx ⇌ tl_term_b0486_12_rib_cplx | several | - | - | -
tl_term_b0486_12_rib2 | 12 GTP C10H12N5O14P3 + 24 H2O + tl_term_b0486_12_rib_cplx → 12 EF-G.GDP + 12 EF-Tu.GDP + 12 RF1_mono_inact + 12 RF3_mono.GDP_inact + 12 Rrf_mono_inact + 12 b0486 [aa] + b0486_mRNA_2 + 12 GDP C10H12N5O11P2 + 36 H+ + 36 Phosphate + 12 rib_70 + 12 val1_tRNA | several | - | - | -
b0486_CONV2 | b0486_mRNA_2 → b0486_mRNA_1 | several | - | - | -
tl_term_b0486_12_rib_RF2_1 | 12 RF2_mono + 12 RF3_mono.GDP + 12 Rrf_mono + rib_70_elo2_b0486_12_cplx ⇌ tl_term_b0486_12_rib_cplx2 | several | - | - | -
tl_term_b0486_12_rib_RF2_2 | 12 GTP C10H12N5O14P3 + 24 H2O + tl_term_b0486_12_rib_cplx2 → 12 EF-G.GDP + 12 EF-Tu.GDP + 12 RF2_mono_inact + 12 RF3_mono.GDP_inact + 12 Rrf_mono_inact + 12 b0486 [aa] + b0486_mRNA_2 + 12 GDP C10H12N5O11P2 + 36 H+ + 36 Phosphate + 12 rib_70 + 12 val1_tRNA | several | - | - | -
tl_term_b0486_1_rib1 | RF1_mono + RF3_mono.GDP + Rrf_mono + rib_70_elo2_b0486_1_cplx ⇌ tl_term_b0486_1_rib_cplx | several | - | - | -
tl_term_b0486_1_rib2 | GTP C10H12N5O14P3 + 2 H2O + tl_term_b0486_1_rib_cplx → EF-G.GDP + EF-Tu.GDP + RF1_mono_inact + RF3_mono.GDP_inact + Rrf_mono_inact + b0486 [aa] + b0486_mRNA_2 + GDP C10H12N5O11P2 + 3 H+ + 3 Phosphate + rib_70 + val1_tRNA | several | - | - | -
tl_term_b0486_1_rib_RF2_1 | RF2_mono + RF3_mono.GDP + Rrf_mono + rib_70_elo2_b0486_1_cplx ⇌ tl_term_b0486_1_rib_cplx2 | several | - | - | -
tl_term_b0486_1_rib_RF2_2 | GTP C10H12N5O14P3 + 2 H2O + tl_term_b0486_1_rib_cplx2 → EF-G.GDP + EF-Tu.GDP + RF2_mono_inact + RF3_mono.GDP_inact + Rrf_mono_inact + b0486 [aa] + b0486_mRNA_2 + GDP C10H12N5O11P2 + 3 H+ + 3 Phosphate + rib_70 + val1_tRNA | several | - | - | -
tl_term_b0486_25_rib1 | 25 RF1_mono + 25 RF3_mono.GDP + 25 Rrf_mono + rib_70_elo2_b0486_25_cplx ⇌ tl_term_b0486_25_rib_cplx | several | - | - | -
tl_term_b0486_25_rib2 | 25 GTP C10H12N5O14P3 + 50 H2O + tl_term_b0486_25_rib_cplx → 25 EF-G.GDP + 25 EF-Tu.GDP + 25 RF1_mono_inact + 25 RF3_mono.GDP_inact + 25 Rrf_mono_inact + 25 b0486 [aa] + b0486_mRNA_2 + 25 GDP C10H12N5O11P2 + 75 H+ + 75 Phosphate + 25 rib_70 + 25 val1_tRNA | several | - | - | -
tl_term_b0486_25_rib_RF2_1 | 25 RF2_mono + 25 RF3_mono.GDP + 25 Rrf_mono + rib_70_elo2_b0486_25_cplx ⇌ tl_term_b0486_25_rib_cplx2 | several | - | - | -
tl_term_b0486_25_rib_RF2_2 | 25 GTP C10H12N5O14P3 + 50 H2O + tl_term_b0486_25_rib_cplx2 → 25 EF-G.GDP + 25 EF-Tu.GDP + 25 RF2_mono_inact + 25 RF3_mono.GDP_inact + 25 Rrf_mono_inact + 25 b0486 [aa] + b0486_mRNA_2 + 25 GDP C10H12N5O11P2 + 75 H+ + 75 Phosphate + 25 rib_70 + 25 val1_tRNA | several | - | - | -
tl_term_b0503_10_rib1 | 10 RF1_mono + 10 RF3_mono.GDP + 10 Rrf_mono + rib_70_elo2_b0503_10_cplx ⇌ tl_term_b0503_10_rib_cplx | several | - | - | -
tl_term_b0503_10_rib2 | 10 GTP C10H12N5O14P3 + 20 H2O + tl_term_b0503_10_rib_cplx → 10 EF-G.GDP + 10 EF-Tu.GDP + 10 RF1_mono_inact + 10 RF3_mono.GDP_inact + 10 Rrf_mono_inact + 10 argX_tRNA + 10 b0503 [aa] + b0503_mRNA_2 + 10 GDP C10H12N5O11P2 + 30 H+ + 30 Phosphate + 10 rib_70 | several | - | - | -
tl_term_b0503_10_rib_RF2_1 | 10 RF2_mono + 10 RF3_mono.GDP + 10 Rrf_mono + rib_70_elo2_b0503_10_cplx ⇌ tl_term_b0503_10_rib_cplx2 | several | - | - | -
tl_term_b0503_10_rib_RF2_2 | 10 GTP C10H12N5O14P3 + 20 H2O + tl_term_b0503_10_rib_cplx2 → 10 EF-G.GDP + 10 EF-Tu.GDP + 10 RF2_mono_inact + 10 RF3_mono.GDP_inact + 10 Rrf_mono_inact + 10 argX_tRNA + 10 b0503 [aa] + b0503_mRNA_2 + 10 GDP C10H12N5O11P2 + 30 H+ + 30 Phosphate + 10 rib_70 | several | - | - | -
tl_term_b0503_1_rib1 | RF1_mono + RF3_mono.GDP + Rrf_mono + rib_70_elo2_b0503_1_cplx ⇌ tl_term_b0503_1_rib_cplx | several | - | - | -
tl_term_b0503_1_rib2 | GTP C10H12N5O14P3 + 2 H2O + tl_term_b0503_1_rib_cplx → EF-G.GDP + EF-Tu.GDP + RF1_mono_inact + RF3_mono.GDP_inact + Rrf_mono_inact + argX_tRNA + b0503 [aa] + b0503_mRNA_2 + GDP C10H12N5O11P2 + 3 H+ + 3 Phosphate + rib_70 | several | - | - | -
tl_term_b0503_1_rib_RF2_1 | RF2_mono + RF3_mono.GDP + Rrf_mono + rib_70_elo2_b0503_1_cplx ⇌ tl_term_b0503_1_rib_cplx2 | several | - | - | -
tl_term_b0503_1_rib_RF2_2 | GTP C10H12N5O14P3 + 2 H2O + tl_term_b0503_1_rib_cplx2 → EF-G.GDP + EF-Tu.GDP + RF2_mono_inact + RF3_mono.GDP_inact + Rrf_mono_inact + argX_tRNA + b0503 [aa] + b0503_mRNA_2 + GDP C10H12N5O11P2 + 3 H+ + 3 Phosphate + rib_70 | several | - | - | -
tl_term_b0503_21_rib1 | 21 RF1_mono + 21 RF3_mono.GDP + 21 Rrf_mono + rib_70_elo2_b0503_21_cplx ⇌ tl_term_b0503_21_rib_cplx | several | - | - | -
tl_term_b0503_21_rib2 | 21 GTP C10H12N5O14P3 + 42 H2O + tl_term_b0503_21_rib_cplx → 21 EF-G.GDP + 21 EF-Tu.GDP + 21 RF1_mono_inact + 21 RF3_mono.GDP_inact + 21 Rrf_mono_inact + 21 argX_tRNA + 21 b0503 [aa] + b0503_mRNA_2 + 21 GDP C10H12N5O11P2 + 63 H+ + 63 Phosphate + 21 rib_70 | several | - | - | -
tl_term_b0503_21_rib_RF2_1 | 21 RF2_mono + 21 RF3_mono.GDP + 21 Rrf_mono + rib_70_elo2_b0503_21_cplx ⇌ tl_term_b0503_21_rib_cplx2 | several | - | - | -
tl_term_b0503_21_rib_RF2_2 | 21 GTP C10H12N5O14P3 + 42 H2O + tl_term_b0503_21_rib_cplx2 → 21 EF-G.GDP + 21 EF-Tu.GDP + 21 RF2_mono_inact + 21 RF3_mono.GDP_inact + 21 Rrf_mono_inact + 21 argX_tRNA + 21 b0503 [aa] + b0503_mRNA_2 + 21 GDP C10H12N5O11P2 + 63 H+ + 63 Phosphate + 21 rib_70 | several | - | - | -
tl_term_b0518_16_rib1 | 16 RF1_mono + 16 RF3_mono.GDP + 16 Rrf_mono + rib_70_elo2_b0518_16_cplx ⇌ tl_term_b0518_16_rib_cplx | several | - | - | -
tl_term_b0518_16_rib2 | 16 GTP C10H12N5O14P3 + 32 H2O + tl_term_b0518_16_rib_cplx → 16 EF-G.GDP + 16 EF-Tu.GDP + 16 RF1_mono_inact + 16 RF3_mono.GDP_inact + 16 Rrf_mono_inact + 16 b0518 [aa] + b0518_mRNA_2 + 16 GDP C10H12N5O11P2 + 16 gln2_tRNA + 48 H+ + 48 Phosphate + 16 rib_70 | several | - | - | -
b0518_CONV2 | b0518_mRNA_2 → b0518_mRNA_1 | several | - | - | -
tl_term_b0518_16_rib_RF2_1 | 16 RF2_mono + 16 RF3_mono.GDP + 16 Rrf_mono + rib_70_elo2_b0518_16_cplx ⇌ tl_term_b0518_16_rib_cplx2 | several | - | - | -
tl_term_b0518_16_rib_RF2_2 | 16 GTP C10H12N5O14P3 + 32 H2O + tl_term_b0518_16_rib_cplx2 → 16 EF-G.GDP + 16 EF-Tu.GDP + 16 RF2_mono_inact + 16 RF3_mono.GDP_inact + 16 Rrf_mono_inact + 16 b0518 [aa] + b0518_mRNA_2 + 16 GDP C10H12N5O11P2 + 16 gln2_tRNA + 48 H+ + 48 Phosphate + 16 rib_70 | several | - | - | -
tl_term_b0518_1_rib1 | RF1_mono + RF3_mono.GDP + Rrf_mono + rib_70_elo2_b0518_1_cplx ⇌ tl_term_b0518_1_rib_cplx | several | - | - | -
tl_term_b0518_1_rib2 | GTP C10H12N5O14P3 + 2 H2O + tl_term_b0518_1_rib_cplx → EF-G.GDP + EF-Tu.GDP + RF1_mono_inact + RF3_mono.GDP_inact + Rrf_mono_inact + b0518 [aa] + b0518_mRNA_2 + GDP C10H12N5O11P2 + gln2_tRNA + 3 H+ + 3 Phosphate + rib_70 | several | - | - | -
tl_term_b0518_1_rib_RF2_1 | RF2_mono + RF3_mono.GDP + Rrf_mono + rib_70_elo2_b0518_1_cplx ⇌ tl_term_b0518_1_rib_cplx2 | several | - | - | -
tl_term_b0518_1_rib_RF2_2 | GTP C10H12N5O14P3 + 2 H2O + tl_term_b0518_1_rib_cplx2 → EF-G.GDP + EF-Tu.GDP + RF2_mono_inact + RF3_mono.GDP_inact + Rrf_mono_inact + b0518 [aa] + b0518_mRNA_2 + GDP C10H12N5O11P2 + gln2_tRNA + 3 H+ + 3 Phosphate + rib_70 | several | - | - | -
tl_term_b0518_32_rib1 | 32 RF1_mono + 32 RF3_mono.GDP + 32 Rrf_mono + rib_70_elo2_b0518_32_cplx ⇌ tl_term_b0518_32_rib_cplx | several | - | - | -
tl_term_b0518_32_rib2 | 32 GTP C10H12N5O14P3 + 64 H2O + tl_term_b0518_32_rib_cplx → 32 EF-G.GDP + 32 EF-Tu.GDP + 32 RF1_mono_inact + 32 RF3_mono.GDP_inact + 32 Rrf_mono_inact + 32 b0518 [aa] + b0518_mRNA_2 + 32 GDP C10H12N5O11P2 + 32 gln2_tRNA + 96 H+ + 96 Phosphate + 32 rib_70 | several | - | - | -
tl_term_b0518_32_rib_RF2_1 | 32 RF2_mono + 32 RF3_mono.GDP + 32 Rrf_mono + rib_70_elo2_b0518_32_cplx ⇌ tl_term_b0518_32_rib_cplx2 | several | - | - | -
tl_term_b0518_32_rib_RF2_2 | 32 GTP C10H12N5O14P3 + 64 H2O + tl_term_b0518_32_rib_cplx2 → 32 EF-G.GDP + 32 EF-Tu.GDP + 32 RF2_mono_inact + 32 RF3_mono.GDP_inact + 32 Rrf_mono_inact + 32 b0518 [aa] + b0518_mRNA_2 + 32 GDP C10H12N5O11P2 + 32 gln2_tRNA + 96 H+ + 96 Phosphate + 32 rib_70 | several | - | - | -
tl_term_b0520_15_rib1 | 15 RF1_mono + 15 RF3_mono.GDP + 15 Rrf_mono + rib_70_elo2_b0520_15_cplx ⇌ tl_term_b0520_15_rib_cplx | several | - | - | -
tl_term_b0520_15_rib2 | 15 GTP C10H12N5O14P3 + 30 H2O + tl_term_b0520_15_rib_cplx → 15 EF-G.GDP + 15 EF-Tu.GDP + 15 RF1_mono_inact + 15 RF3_mono.GDP_inact + 15 Rrf_mono_inact + 15 b0520 [aa] + b0520_mRNA_2 + 15 GDP C10H12N5O11P2 + 45 H+ + 45 Phosphate + 15 proM_tRNA + 15 rib_70 | several | - | - | -
b0520_CONV2 | b0520_mRNA_2 → b0520_mRNA_1 | several | - | - | -
tl_term_b0520_1_rib1 | RF1_mono + RF3_mono.GDP + Rrf_mono + rib_70_elo2_b0520_1_cplx ⇌ tl_term_b0520_1_rib_cplx | several | - | - | -
tl_term_b0520_1_rib2 | GTP C10H12N5O14P3 + 2 H2O + tl_term_b0520_1_rib_cplx → EF-G.GDP + EF-Tu.GDP + RF1_mono_inact + RF3_mono.GDP_inact + Rrf_mono_inact + b0520 [aa] + b0520_mRNA_2 + GDP C10H12N5O11P2 + 3 H+ + 3 Phosphate + proM_tRNA + rib_70 | several | - | - | -
tl_term_b0520_7_rib1 | 7 RF1_mono + 7 RF3_mono.GDP + 7 Rrf_mono + rib_70_elo2_b0520_7_cplx ⇌ tl_term_b0520_7_rib_cplx | several | - | - | -
tl_term_b0520_7_rib2 | 7 GTP C10H12N5O14P3 + 14 H2O + tl_term_b0520_7_rib_cplx → 7 EF-G.GDP + 7 EF-Tu.GDP + 7 RF1_mono_inact + 7 RF3_mono.GDP_inact + 7 Rrf_mono_inact + 7 b0520 [aa] + b0520_mRNA_2 + 7 GDP C10H12N5O11P2 + 21 H+ + 21 Phosphate + 7 proM_tRNA + 7 rib_70 | several | - | - | -
tl_term_b0521_17_rib1 | 17 RF2_mono + 17 RF3_mono.GDP + 17 Rrf_mono + rib_70_elo2_b0521_17_cplx ⇌ tl_term_b0521_17_rib_cplx | several | - | - | -
tl_term_b0521_17_rib2 | 17 GTP C10H12N5O14P3 + 34 H2O + tl_term_b0521_17_rib_cplx → 17 EF-G.GDP + 17 EF-Tu.GDP + 17 RF2_mono_inact + 17 RF3_mono.GDP_inact + 17 Rrf_mono_inact + 17 b0521 [aa] + b0521_mRNA_2 + 17 GDP C10H12N5O11P2 + 51 H+ + 17 leu1_tRNA + 51 Phosphate + 17 rib_70 | several | - | - | -
b0521_CONV2 | b0521_mRNA_2 → b0521_mRNA_1 | several | - | - | -
tl_term_b0521_1_rib1 | RF2_mono + RF3_mono.GDP + Rrf_mono + rib_70_elo2_b0521_1_cplx ⇌ tl_term_b0521_1_rib_cplx | several | - | - | -
tl_term_b0521_1_rib2 | GTP C10H12N5O14P3 + 2 H2O + tl_term_b0521_1_rib_cplx → EF-G.GDP + EF-Tu.GDP + RF2_mono_inact + RF3_mono.GDP_inact + Rrf_mono_inact + b0521 [aa] + b0521_mRNA_2 + GDP C10H12N5O11P2 + 3 H+ + leu1_tRNA + 3 Phosphate + rib_70 | several | - | - | -
tl_term_b0521_8_rib1 | 8 RF2_mono + 8 RF3_mono.GDP + 8 Rrf_mono + rib_70_elo2_b0521_8_cplx ⇌ tl_term_b0521_8_rib_cplx | several | - | - | -
tl_term_b0521_8_rib2 | 8 GTP C10H12N5O14P3 + 16 H2O + tl_term_b0521_8_rib_cplx → 8 EF-G.GDP + 8 EF-Tu.GDP + 8 RF2_mono_inact + 8 RF3_mono.GDP_inact + 8 Rrf_mono_inact + 8 b0521 [aa] + b0521_mRNA_2 + 8 GDP C10H12N5O11P2 + 24 H+ + 8 leu1_tRNA + 24 Phosphate + 8 rib_70 | several | - | - | -
tl_term_b0522_10_rib1 | 10 RF1_mono + 10 RF3_mono.GDP + 10 Rrf_mono + rib_70_elo2_b0522_10_cplx ⇌ tl_term_b0522_10_rib_cplx | several | - | - | -
tl_term_b0522_10_rib2 | 10 GTP C10H12N5O14P3 + 20 H2O + tl_term_b0522_10_rib_cplx → 10 EF-G.GDP + 10 EF-Tu.GDP + 10 RF1_mono_inact + 10 RF3_mono.GDP_inact + 10 Rrf_mono_inact + 10 b0522 [aa] + b0522_mRNA_2 + 10 GDP C10H12N5O11P2 + 10 gly1_tRNA + 30 H+ + 30 Phosphate + 10 rib_70 | several | - | - | -
b0522_CONV2 | b0522_mRNA_2 → b0522_mRNA_1 | several | - | - | -
tl_term_b0522_10_rib_RF2_1 | 10 RF2_mono + 10 RF3_mono.GDP + 10 Rrf_mono + rib_70_elo2_b0522_10_cplx ⇌ tl_term_b0522_10_rib_cplx2 | several | - | - | -
tl_term_b0522_10_rib_RF2_2 | 10 GTP C10H12N5O14P3 + 20 H2O + tl_term_b0522_10_rib_cplx2 → 10 EF-G.GDP + 10 EF-Tu.GDP + 10 RF2_mono_inact + 10 RF3_mono.GDP_inact + 10 Rrf_mono_inact + 10 b0522 [aa] + b0522_mRNA_2 + 10 GDP C10H12N5O11P2 + 10 gly1_tRNA + 30 H+ + 30 Phosphate + 10 rib_70 | several | - | - | -
tl_term_b0522_1_rib1 | RF1_mono + RF3_mono.GDP + Rrf_mono + rib_70_elo2_b0522_1_cplx ⇌ tl_term_b0522_1_rib_cplx | several | - | - | -
tl_term_b0522_1_rib2 | GTP C10H12N5O14P3 + 2 H2O + tl_term_b0522_1_rib_cplx → EF-G.GDP + EF-Tu.GDP + RF1_mono_inact + RF3_mono.GDP_inact + Rrf_mono_inact + b0522 [aa] + b0522_mRNA_2 + GDP C10H12N5O11P2 + gly1_tRNA + 3 H+ + 3 Phosphate + rib_70 | several | - | - | -
tl_term_b0522_1_rib_RF2_1 | RF2_mono + RF3_mono.GDP + Rrf_mono + rib_70_elo2_b0522_1_cplx ⇌ tl_term_b0522_1_rib_cplx2 | several | - | - | -
tl_term_b0522_1_rib_RF2_2 | GTP C10H12N5O14P3 + 2 H2O + tl_term_b0522_1_rib_cplx2 → EF-G.GDP + EF-Tu.GDP + RF2_mono_inact + RF3_mono.GDP_inact + Rrf_mono_inact + b0522 [aa] + b0522_mRNA_2 + GDP C10H12N5O11P2 + gly1_tRNA + 3 H+ + 3 Phosphate + rib_70 | several | - | - | -
tl_term_b0522_20_rib1 | 20 RF1_mono + 20 RF3_mono.GDP + 20 Rrf_mono + rib_70_elo2_b0522_20_cplx ⇌ tl_term_b0522_20_rib_cplx | several | - | - | -
tl_term_b0522_20_rib2 | 20 GTP C10H12N5O14P3 + 40 H2O + tl_term_b0522_20_rib_cplx → 20 EF-G.GDP + 20 EF-Tu.GDP + 20 RF1_mono_inact + 20 RF3_mono.GDP_inact + 20 Rrf_mono_inact + 20 b0522 [aa] + b0522_mRNA_2 + 20 GDP C10H12N5O11P2 + 20 gly1_tRNA + 60 H+ + 60 Phosphate + 20 rib_70 | several | - | - | -
tl_term_b0522_20_rib_RF2_1 | 20 RF2_mono + 20 RF3_mono.GDP + 20 Rrf_mono + rib_70_elo2_b0522_20_cplx ⇌ tl_term_b0522_20_rib_cplx2 | several | - | - | -
tl_term_b0522_20_rib_RF2_2 | 20 GTP C10H12N5O14P3 + 40 H2O + tl_term_b0522_20_rib_cplx2 → 20 EF-G.GDP + 20 EF-Tu.GDP + 20 RF2_mono_inact + 20 RF3_mono.GDP_inact + 20 Rrf_mono_inact + 20 b0522 [aa] + b0522_mRNA_2 + 20 GDP C10H12N5O11P2 + 20 gly1_tRNA + 60 H+ + 60 Phosphate + 20 rib_70 | several | - | - | -
tl_term_b0523_1_rib1 | RF1_mono + RF3_mono.GDP + Rrf_mono + rib_70_elo2_b0523_1_cplx ⇌ tl_term_b0523_1_rib_cplx | several | - | - | -
tl_term_b0523_1_rib2 | GTP C10H12N5O14P3 + 2 H2O + tl_term_b0523_1_rib_cplx → EF-G.GDP + EF-Tu.GDP + RF1_mono_inact + RF3_mono.GDP_inact + Rrf_mono_inact + ala1_tRNA + b0523 [aa] + b0523_mRNA_2 + GDP C10H12N5O11P2 + 3 H+ + 3 Phosphate + rib_70 | several | - | - | -
b0523_CONV2 | b0523_mRNA_2 → b0523_mRNA_1 | several | - | - | -
tl_term_b0523_4_rib1 | 4 RF1_mono + 4 RF3_mono.GDP + 4 Rrf_mono + rib_70_elo2_b0523_4_cplx ⇌ tl_term_b0523_4_rib_cplx | several | - | - | -
tl_term_b0523_4_rib2 | 4 GTP C10H12N5O14P3 + 8 H2O + tl_term_b0523_4_rib_cplx → 4 EF-G.GDP + 4 EF-Tu.GDP + 4 RF1_mono_inact + 4 RF3_mono.GDP_inact + 4 Rrf_mono_inact + 4 ala1_tRNA + 4 b0523 [aa] + b0523_mRNA_2 + 4 GDP C10H12N5O11P2 + 12 H+ + 12 Phosphate + 4 rib_70 | several | - | - | -
tl_term_b0523_9_rib1 | 9 RF1_mono + 9 RF3_mono.GDP + 9 Rrf_mono + rib_70_elo2_b0523_9_cplx ⇌ tl_term_b0523_9_rib_cplx | several | - | - | -
tl_term_b0523_9_rib2 | 9 GTP C10H12N5O14P3 + 18 H2O + tl_term_b0523_9_rib_cplx → 9 EF-G.GDP + 9 EF-Tu.GDP + 9 RF1_mono_inact + 9 RF3_mono.GDP_inact + 9 Rrf_mono_inact + 9 ala1_tRNA + 9 b0523 [aa] + b0523_mRNA_2 + 9 GDP C10H12N5O11P2 + 27 H+ + 27 Phosphate + 9 rib_70 | several | - | - | -
tl_term_b0526_13_rib1 | 13 RF1_mono + 13 RF3_mono.GDP + 13 Rrf_mono + rib_70_elo2_b0526_13_cplx ⇌ tl_term_b0526_13_rib_cplx | several | - | - | -
tl_term_b0526_13_rib2 | 13 GTP C10H12N5O14P3 + 26 H2O + tl_term_b0526_13_rib_cplx → 13 EF-G.GDP + 13 EF-Tu.GDP + 13 RF1_mono_inact + 13 RF3_mono.GDP_inact + 13 Rrf_mono_inact + 13 b0526 [aa] + b0526_mRNA_2 + 13 GDP C10H12N5O11P2 + 39 H+ + 13 lys1_tRNA + 39 Phosphate + 13 rib_70 | several | - | - | -
tl_term_b0526_13_rib_RF2_1 | 13 RF2_mono + 13 RF3_mono.GDP + 13 Rrf_mono + rib_70_elo2_b0526_13_cplx ⇌ tl_term_b0526_13_rib_cplx2 | several | - | - | -
tl_term_b0526_13_rib_RF2_2 | 13 GTP C10H12N5O14P3 + 26 H2O + tl_term_b0526_13_rib_cplx2 → 13 EF-G.GDP + 13 EF-Tu.GDP + 13 RF2_mono_inact + 13 RF3_mono.GDP_inact + 13 Rrf_mono_inact + 13 b0526 [aa] + b0526_mRNA_2 + 13 GDP C10H12N5O11P2 + 39 H+ + 13 lys1_tRNA + 39 Phosphate + 13 rib_70 | several | - | - | -
tl_term_b0526_1_rib1 | RF1_mono + RF3_mono.GDP + Rrf_mono + rib_70_elo2_b0526_1_cplx ⇌ tl_term_b0526_1_rib_cplx | several | - | - | -
tl_term_b0526_1_rib2 | GTP C10H12N5O14P3 + 2 H2O + tl_term_b0526_1_rib_cplx → EF-G.GDP + EF-Tu.GDP + RF1_mono_inact + RF3_mono.GDP_inact + Rrf_mono_inact + b0526 [aa] + b0526_mRNA_2 + GDP C10H12N5O11P2 + 3 H+ + lys1_tRNA + 3 Phosphate + rib_70 | several | - | - | -
tl_term_b0526_1_rib_RF2_1 | RF2_mono + RF3_mono.GDP + Rrf_mono + rib_70_elo2_b0526_1_cplx ⇌ tl_term_b0526_1_rib_cplx2 | several | - | - | -
tl_term_b0526_1_rib_RF2_2 | GTP C10H12N5O14P3 + 2 H2O + tl_term_b0526_1_rib_cplx2 → EF-G.GDP + EF-Tu.GDP + RF2_mono_inact + RF3_mono.GDP_inact + Rrf_mono_inact + b0526 [aa] + b0526_mRNA_2 + GDP C10H12N5O11P2 + 3 H+ + lys1_tRNA + 3 Phosphate + rib_70 | several | - | - | -
tl_term_b0526_27_rib1 | 27 RF1_mono + 27 RF3_mono.GDP + 27 Rrf_mono + rib_70_elo2_b0526_27_cplx ⇌ tl_term_b0526_27_rib_cplx | several | - | - | -
tl_term_b0526_27_rib2 | 27 GTP C10H12N5O14P3 + 54 H2O + tl_term_b0526_27_rib_cplx → 27 EF-G.GDP + 27 EF-Tu.GDP + 27 RF1_mono_inact + 27 RF3_mono.GDP_inact + 27 Rrf_mono_inact + 27 b0526 [aa] + b0526_mRNA_2 + 27 GDP C10H12N5O11P2 + 81 H+ + 27 lys1_tRNA + 81 Phosphate + 27 rib_70 | several | - | - | -
tl_term_b0526_27_rib_RF2_1 | 27 RF2_mono + 27 RF3_mono.GDP + 27 Rrf_mono + rib_70_elo2_b0526_27_cplx ⇌ tl_term_b0526_27_rib_cplx2 | several | - | - | -
tl_term_b0526_27_rib_RF2_2 | 27 GTP C10H12N5O14P3 + 54 H2O + tl_term_b0526_27_rib_cplx2 → 27 EF-G.GDP + 27 EF-Tu.GDP + 27 RF2_mono_inact + 27 RF3_mono.GDP_inact + 27 Rrf_mono_inact + 27 b0526 [aa] + b0526_mRNA_2 + 27 GDP C10H12N5O11P2 + 81 H+ + 27 lys1_tRNA + 81 Phosphate + 27 rib_70 | several | - | - | -
tl_term_b0528_1_rib1 | RF1_mono + RF3_mono.GDP + Rrf_mono + rib_70_elo2_b0528_1_cplx ⇌ tl_term_b0528_1_rib_cplx | several | - | - | -
tl_term_b0528_1_rib2 | GTP C10H12N5O14P3 + 2 H2O + tl_term_b0528_1_rib_cplx → EF-G.GDP + EF-Tu.GDP + RF1_mono_inact + RF3_mono.GDP_inact + Rrf_mono_inact + ala2_tRNA + b0528 [aa] + b0528_mRNA_2 + GDP C10H12N5O11P2 + 3 H+ + 3 Phosphate + rib_70 | several | - | - | -
b0528_CONV2 | b0528_mRNA_2 → b0528_mRNA_1 | several | - | - | -
tl_term_b0528_2_rib1 | 2 RF1_mono + 2 RF3_mono.GDP + 2 Rrf_mono + rib_70_elo2_b0528_2_cplx ⇌ tl_term_b0528_2_rib_cplx | several | - | - | -
tl_term_b0528_2_rib2 | 2 GTP C10H12N5O14P3 + 4 H2O + tl_term_b0528_2_rib_cplx → 2 EF-G.GDP + 2 EF-Tu.GDP + 2 RF1_mono_inact + 2 RF3_mono.GDP_inact + 2 Rrf_mono_inact + 2 ala2_tRNA + 2 b0528 [aa] + b0528_mRNA_2 + 2 GDP C10H12N5O11P2 + 6 H+ + 6 Phosphate + 2 rib_70 | several | - | - | -
tl_term_b0528_4_rib1 | 4 RF1_mono + 4 RF3_mono.GDP + 4 Rrf_mono + rib_70_elo2_b0528_4_cplx ⇌ tl_term_b0528_4_rib_cplx | several | - | - | -
tl_term_b0528_4_rib2 | 4 GTP C10H12N5O14P3 + 8 H2O + tl_term_b0528_4_rib_cplx → 4 EF-G.GDP + 4 EF-Tu.GDP + 4 RF1_mono_inact + 4 RF3_mono.GDP_inact + 4 Rrf_mono_inact + 4 ala2_tRNA + 4 b0528 [aa] + b0528_mRNA_2 + 4 GDP C10H12N5O11P2 + 12 H+ + 12 Phosphate + 4 rib_70 | several | - | - | -
tl_term_b0529_16_rib1 | 16 RF1_mono + 16 RF3_mono.GDP + 16 Rrf_mono + rib_70_elo2_b0529_16_cplx ⇌ tl_term_b0529_16_rib_cplx | several | - | - | -
tl_term_b0529_16_rib2 | 16 GTP C10H12N5O14P3 + 32 H2O + tl_term_b0529_16_rib_cplx → 16 EF-G.GDP + 16 EF-Tu.GDP + 16 RF1_mono_inact + 16 RF3_mono.GDP_inact + 16 Rrf_mono_inact + 16 b0529 [aa] + b0529_mRNA_2 + 16 GDP C10H12N5O11P2 + 16 glu1_tRNA + 48 H+ + 48 Phosphate + 16 rib_70 | several | - | - | -
b0529_CONV2 | b0529_mRNA_2 → b0529_mRNA_1 | several | - | - | -
tl_term_b0529_16_rib_RF2_1 | 16 RF2_mono + 16 RF3_mono.GDP + 16 Rrf_mono + rib_70_elo2_b0529_16_cplx ⇌ tl_term_b0529_16_rib_cplx2 | several | - | - | -
tl_term_b0529_16_rib_RF2_2 | 16 GTP C10H12N5O14P3 + 32 H2O + tl_term_b0529_16_rib_cplx2 → 16 EF-G.GDP + 16 EF-Tu.GDP + 16 RF2_mono_inact + 16 RF3_mono.GDP_inact + 16 Rrf_mono_inact + 16 b0529 [aa] + b0529_mRNA_2 + 16 GDP C10H12N5O11P2 + 16 glu1_tRNA + 48 H+ + 48 Phosphate + 16 rib_70 | several | - | - | -
tl_term_b0529_1_rib1 | RF1_mono + RF3_mono.GDP + Rrf_mono + rib_70_elo2_b0529_1_cplx ⇌ tl_term_b0529_1_rib_cplx | several | - | - | -
tl_term_b0529_1_rib2 | GTP C10H12N5O14P3 + 2 H2O + tl_term_b0529_1_rib_cplx → EF-G.GDP + EF-Tu.GDP + RF1_mono_inact + RF3_mono.GDP_inact + Rrf_mono_inact + b0529 [aa] + b0529_mRNA_2 + GDP C10H12N5O11P2 + glu1_tRNA + 3 H+ + 3 Phosphate + rib_70 | several | - | - | -
tl_term_b0529_1_rib_RF2_1 | RF2_mono + RF3_mono.GDP + Rrf_mono + rib_70_elo2_b0529_1_cplx ⇌ tl_term_b0529_1_rib_cplx2 | several | - | - | -
tl_term_b0529_1_rib_RF2_2 | GTP C10H12N5O14P3 + 2 H2O + tl_term_b0529_1_rib_cplx2 → EF-G.GDP + EF-Tu.GDP + RF2_mono_inact + RF3_mono.GDP_inact + Rrf_mono_inact + b0529 [aa] + b0529_mRNA_2 + GDP C10H12N5O11P2 + glu1_tRNA + 3 H+ + 3 Phosphate + rib_70 | several | - | - | -
tl_term_b0529_8_rib1 | 8 RF1_mono + 8 RF3_mono.GDP + 8 Rrf_mono + rib_70_elo2_b0529_8_cplx ⇌ tl_term_b0529_8_rib_cplx | several | - | - | -
tl_term_b0529_8_rib2 | 8 GTP C10H12N5O14P3 + 16 H2O + tl_term_b0529_8_rib_cplx → 8 EF-G.GDP + 8 EF-Tu.GDP + 8 RF1_mono_inact + 8 RF3_mono.GDP_inact + 8 Rrf_mono_inact + 8 b0529 [aa] + b0529_mRNA_2 + 8 GDP C10H12N5O11P2 + 8 glu1_tRNA + 24 H+ + 24 Phosphate + 8 rib_70 | several | - | - | -
tl_term_b0529_8_rib_RF2_1 | 8 RF2_mono + 8 RF3_mono.GDP + 8 Rrf_mono + rib_70_elo2_b0529_8_cplx ⇌ tl_term_b0529_8_rib_cplx2 | several | - | - | -
tl_term_b0529_8_rib_RF2_2 | 8 GTP C10H12N5O14P3 + 16 H2O + tl_term_b0529_8_rib_cplx2 → 8 EF-G.GDP + 8 EF-Tu.GDP + 8 RF2_mono_inact + 8 RF3_mono.GDP_inact + 8 Rrf_mono_inact + 8 b0529 [aa] + b0529_mRNA_2 + 8 GDP C10H12N5O11P2 + 8 glu1_tRNA + 24 H+ + 24 Phosphate + 8 rib_70 | several | - | - | -
tl_term_b0621_13_rib1 | 13 RF1_mono + 13 RF3_mono.GDP + 13 Rrf_mono + rib_70_elo2_b0621_13_cplx ⇌ tl_term_b0621_13_rib_cplx | several | - | - | -
tl_term_b0621_13_rib2 | 13 GTP C10H12N5O14P3 + 26 H2O + tl_term_b0621_13_rib_cplx → 13 EF-G.GDP + 13 EF-Tu.GDP + 13 RF1_mono_inact + 13 RF3_mono.GDP_inact + 13 Rrf_mono_inact + 13 b0621 [aa] + b0621_mRNA_2 + 13 GDP C10H12N5O11P2 + 39 H+ + 13 lys1_tRNA + 39 Phosphate + 13 rib_70 | several | - | - | -
b0621_CONV2 | b0621_mRNA_2 → b0621_mRNA_1 | several | - | - | -
tl_term_b0621_13_rib_RF2_1 | 13 RF2_mono + 13 RF3_mono.GDP + 13 Rrf_mono + rib_70_elo2_b0621_13_cplx ⇌ tl_term_b0621_13_rib_cplx2 | several | - | - | -
tl_term_b0621_13_rib_RF2_2 | 13 GTP C10H12N5O14P3 + 26 H2O + tl_term_b0621_13_rib_cplx2 → 13 EF-G.GDP + 13 EF-Tu.GDP + 13 RF2_mono_inact + 13 RF3_mono.GDP_inact + 13 Rrf_mono_inact + 13 b0621 [aa] + b0621_mRNA_2 + 13 GDP C10H12N5O11P2 + 39 H+ + 13 lys1_tRNA + 39 Phosphate + 13 rib_70 | several | - | - | -
tl_term_b0621_1_rib1 | RF1_mono + RF3_mono.GDP + Rrf_mono + rib_70_elo2_b0621_1_cplx ⇌ tl_term_b0621_1_rib_cplx | several | - | - | -
tl_term_b0621_1_rib2 | GTP C10H12N5O14P3 + 2 H2O + tl_term_b0621_1_rib_cplx → EF-G.GDP + EF-Tu.GDP + RF1_mono_inact + RF3_mono.GDP_inact + Rrf_mono_inact + b0621 [aa] + b0621_mRNA_2 + GDP C10H12N5O11P2 + 3 H+ + lys1_tRNA + 3 Phosphate + rib_70 | several | - | - | -
tl_term_b0621_1_rib_RF2_1 | RF2_mono + RF3_mono.GDP + Rrf_mono + rib_70_elo2_b0621_1_cplx ⇌ tl_term_b0621_1_rib_cplx2 | several | - | - | -
tl_term_b0621_1_rib_RF2_2 | GTP C10H12N5O14P3 + 2 H2O + tl_term_b0621_1_rib_cplx2 → EF-G.GDP + EF-Tu.GDP + RF2_mono_inact + RF3_mono.GDP_inact + Rrf_mono_inact + b0621 [aa] + b0621_mRNA_2 + GDP C10H12N5O11P2 + 3 H+ + lys1_tRNA + 3 Phosphate + rib_70 | several | - | - | -
tl_term_b0621_27_rib1 | 27 RF1_mono + 27 RF3_mono.GDP + 27 Rrf_mono + rib_70_elo2_b0621_27_cplx ⇌ tl_term_b0621_27_rib_cplx | several | - | - | -
tl_term_b0621_27_rib2 | 27 GTP C10H12N5O14P3 + 54 H2O + tl_term_b0621_27_rib_cplx → 27 EF-G.GDP + 27 EF-Tu.GDP + 27 RF1_mono_inact + 27 RF3_mono.GDP_inact + 27 Rrf_mono_inact + 27 b0621 [aa] + b0621_mRNA_2 + 27 GDP C10H12N5O11P2 + 81 H+ + 27 lys1_tRNA + 81 Phosphate + 27 rib_70 | several | - | - | -
tl_term_b0621_27_rib_RF2_1 | 27 RF2_mono + 27 RF3_mono.GDP + 27 Rrf_mono + rib_70_elo2_b0621_27_cplx ⇌ tl_term_b0621_27_rib_cplx2 | several | - | - | -
tl_term_b0621_27_rib_RF2_2 | 27 GTP C10H12N5O14P3 + 54 H2O + tl_term_b0621_27_rib_cplx2 → 27 EF-G.GDP + 27 EF-Tu.GDP + 27 RF2_mono_inact + 27 RF3_mono.GDP_inact + 27 Rrf_mono_inact + 27 b0621 [aa] + b0621_mRNA_2 + 27 GDP C10H12N5O11P2 + 81 H+ + 27 lys1_tRNA + 81 Phosphate + 27 rib_70 | several | - | - | -
tl_term_b0638_11_rib1 | 11 RF1_mono + 11 RF3_mono.GDP + 11 Rrf_mono + rib_70_elo2_b0638_11_cplx ⇌ tl_term_b0638_11_rib_cplx | several | - | - | -
tl_term_b0638_11_rib2 | 11 GTP C10H12N5O14P3 + 22 H2O + tl_term_b0638_11_rib_cplx → 11 EF-G.GDP + 11 EF-Tu.GDP + 11 RF1_mono_inact + 11 RF3_mono.GDP_inact + 11 Rrf_mono_inact + 11 ala1_tRNA + 11 b0638 [aa] + b0638_mRNA_2 + 11 GDP C10H12N5O11P2 + 33 H+ + 33 Phosphate + 11 rib_70 | several | - | - | -
tl_term_b0638_1_rib1 | RF1_mono + RF3_mono.GDP + Rrf_mono + rib_70_elo2_b0638_1_cplx ⇌ tl_term_b0638_1_rib_cplx | several | - | - | -
tl_term_b0638_1_rib2 | GTP C10H12N5O14P3 + 2 H2O + tl_term_b0638_1_rib_cplx → EF-G.GDP + EF-Tu.GDP + RF1_mono_inact + RF3_mono.GDP_inact + Rrf_mono_inact + ala1_tRNA + b0638 [aa] + b0638_mRNA_2 + GDP C10H12N5O11P2 + 3 H+ + 3 Phosphate + rib_70 | several | - | - | -
tl_term_b0638_5_rib1 | 5 RF1_mono + 5 RF3_mono.GDP + 5 Rrf_mono + rib_70_elo2_b0638_5_cplx ⇌ tl_term_b0638_5_rib_cplx | several | - | - | -
tl_term_b0638_5_rib2 | 5 GTP C10H12N5O14P3 + 10 H2O + tl_term_b0638_5_rib_cplx → 5 EF-G.GDP + 5 EF-Tu.GDP + 5 RF1_mono_inact + 5 RF3_mono.GDP_inact + 5 Rrf_mono_inact + 5 ala1_tRNA + 5 b0638 [aa] + b0638_mRNA_2 + 5 GDP C10H12N5O11P2 + 15 H+ + 15 Phosphate + 5 rib_70 | several | - | - | -
tl_term_b0639_12_rib1 | 12 RF1_mono + 12 RF3_mono.GDP + 12 Rrf_mono + rib_70_elo2_b0639_12_cplx ⇌ tl_term_b0639_12_rib_cplx | several | - | - | -
tl_term_b0639_12_rib2 | 12 GTP C10H12N5O14P3 + 24 H2O + tl_term_b0639_12_rib_cplx → 12 EF-G.GDP + 12 EF-Tu.GDP + 12 RF1_mono_inact + 12 RF3_mono.GDP_inact + 12 Rrf_mono_inact + 12 arg1_tRNA + 12 b0639 [aa] + b0639_mRNA_2 + 12 GDP C10H12N5O11P2 + 36 H+ + 36 Phosphate + 12 rib_70 | several | - | - | -
tl_term_b0639_1_rib1 | RF1_mono + RF3_mono.GDP + Rrf_mono + rib_70_elo2_b0639_1_cplx ⇌ tl_term_b0639_1_rib_cplx | several | - | - | -
tl_term_b0639_1_rib2 | GTP C10H12N5O14P3 + 2 H2O + tl_term_b0639_1_rib_cplx → EF-G.GDP + EF-Tu.GDP + RF1_mono_inact + RF3_mono.GDP_inact + Rrf_mono_inact + arg1_tRNA + b0639 [aa] + b0639_mRNA_2 + GDP C10H12N5O11P2 + 3 H+ + 3 Phosphate + rib_70 | several | - | - | -
tl_term_b0639_6_rib1 | 6 RF1_mono + 6 RF3_mono.GDP + 6 Rrf_mono + rib_70_elo2_b0639_6_cplx ⇌ tl_term_b0639_6_rib_cplx | several | - | - | -
tl_term_b0639_6_rib2 | 6 GTP C10H12N5O14P3 + 12 H2O + tl_term_b0639_6_rib_cplx → 6 EF-G.GDP + 6 EF-Tu.GDP + 6 RF1_mono_inact + 6 RF3_mono.GDP_inact + 6 Rrf_mono_inact + 6 arg1_tRNA + 6 b0639 [aa] + b0639_mRNA_2 + 6 GDP C10H12N5O11P2 + 18 H+ + 18 Phosphate + 6 rib_70 | several | - | - | -
tl_term_b0640_10_rib1 | 10 RF1_mono + 10 RF3_mono.GDP + 10 Rrf_mono + rib_70_elo2_b0640_10_cplx ⇌ tl_term_b0640_10_rib_cplx | several | - | - | -
tl_term_b0640_10_rib2 | 10 GTP C10H12N5O14P3 + 20 H2O + tl_term_b0640_10_rib_cplx → 10 EF-G.GDP + 10 EF-Tu.GDP + 10 RF1_mono_inact + 10 RF3_mono.GDP_inact + 10 Rrf_mono_inact + 10 b0640 [aa] + b0640_mRNA_2 + 10 GDP C10H12N5O11P2 + 10 gly1_tRNA + 30 H+ + 30 Phosphate + 10 rib_70 | several | - | - | -
tl_term_b0640_1_rib1 | RF1_mono + RF3_mono.GDP + Rrf_mono + rib_70_elo2_b0640_1_cplx ⇌ tl_term_b0640_1_rib_cplx | several | - | - | -
tl_term_b0640_1_rib2 | GTP C10H12N5O14P3 + 2 H2O + tl_term_b0640_1_rib_cplx → EF-G.GDP + EF-Tu.GDP + RF1_mono_inact + RF3_mono.GDP_inact + Rrf_mono_inact + b0640 [aa] + b0640_mRNA_2 + GDP C10H12N5O11P2 + gly1_tRNA + 3 H+ + 3 Phosphate + rib_70 | several | - | - | -
tl_term_b0640_20_rib1 | 20 RF1_mono + 20 RF3_mono.GDP + 20 Rrf_mono + rib_70_elo2_b0640_20_cplx ⇌ tl_term_b0640_20_rib_cplx | several | - | - | -
tl_term_b0640_20_rib2 | 20 GTP C10H12N5O14P3 + 40 H2O + tl_term_b0640_20_rib_cplx → 20 EF-G.GDP + 20 EF-Tu.GDP + 20 RF1_mono_inact + 20 RF3_mono.GDP_inact + 20 Rrf_mono_inact + 20 b0640 [aa] + b0640_mRNA_2 + 20 GDP C10H12N5O11P2 + 20 gly1_tRNA + 60 H+ + 60 Phosphate + 20 rib_70 | several | - | - | -
tl_term_b0641_11_rib1 | 11 RF1_mono + 11 RF3_mono.GDP + 11 Rrf_mono + rib_70_elo2_b0641_11_cplx ⇌ tl_term_b0641_11_rib_cplx | several | - | - | -
tl_term_b0641_11_rib2 | 11 GTP C10H12N5O14P3 + 22 H2O + tl_term_b0641_11_rib_cplx → 11 EF-G.GDP + 11 EF-Tu.GDP + 11 RF1_mono_inact + 11 RF3_mono.GDP_inact + 11 Rrf_mono_inact + 11 asn1_tRNA + 11 b0641 [aa] + b0641_mRNA_2 + 11 GDP C10H12N5O11P2 + 33 H+ + 33 Phosphate + 11 rib_70 | several | - | - | -
tl_term_b0641_1_rib1 | RF1_mono + RF3_mono.GDP + Rrf_mono + rib_70_elo2_b0641_1_cplx ⇌ tl_term_b0641_1_rib_cplx | several | - | - | -
tl_term_b0641_1_rib2 | GTP C10H12N5O14P3 + 2 H2O + tl_term_b0641_1_rib_cplx → EF-G.GDP + EF-Tu.GDP + RF1_mono_inact + RF3_mono.GDP_inact + Rrf_mono_inact + asn1_tRNA + b0641 [aa] + b0641_mRNA_2 + GDP C10H12N5O11P2 + 3 H+ + 3 Phosphate + rib_70 | several | - | - | -
tl_term_b0641_5_rib1 | 5 RF1_mono + 5 RF3_mono.GDP + 5 Rrf_mono + rib_70_elo2_b0641_5_cplx ⇌ tl_term_b0641_5_rib_cplx | several | - | - | -
tl_term_b0641_5_rib2 | 5 GTP C10H12N5O14P3 + 10 H2O + tl_term_b0641_5_rib_cplx → 5 EF-G.GDP + 5 EF-Tu.GDP + 5 RF1_mono_inact + 5 RF3_mono.GDP_inact + 5 Rrf_mono_inact + 5 asn1_tRNA + 5 b0641 [aa] + b0641_mRNA_2 + 5 GDP C10H12N5O11P2 + 15 H+ + 15 Phosphate + 5 rib_70 | several | - | - | -
tl_term_b0642_1_rib1 | RF1_mono + RF3_mono.GDP + Rrf_mono + rib_70_elo2_b0642_1_cplx ⇌ tl_term_b0642_1_rib_cplx | several | - | - | -
tl_term_b0642_1_rib2 | GTP C10H12N5O14P3 + 2 H2O + tl_term_b0642_1_rib_cplx → EF-G.GDP + EF-Tu.GDP + RF1_mono_inact + RF3_mono.GDP_inact + Rrf_mono_inact + b0642 [aa] + b0642_mRNA_2 + GDP C10H12N5O11P2 + gly1_tRNA + 3 H+ + 3 Phosphate + rib_70 | several | - | - | -
tl_term_b0642_1_rib_RF2_1 | RF2_mono + RF3_mono.GDP + Rrf_mono + rib_70_elo2_b0642_1_cplx ⇌ tl_term_b0642_1_rib_cplx2 | several | - | - | -